Starch and sucrose metabolism - Bacillus sp. Man122
KEGG pathway bacm00500
Organism: Bacillus sp. Man122 (Prokaryotes > Bacteria > Bacilli > Bacillus)
Derived from the reference map by orthology, which does not show that the pathway is active here.
Only part of this genome's gene assignments is listed here.
Class: Metabolism > Carbohydrate metabolism

## Reactions
- ADP-glucose => Amylose. ADP-glucose + Amylose <=> ADP + Amylose (R02421, EC 2.4.1.21). Catalysed by starch synthase: glgA (MAK48_15830).
- Starch => D-Glucose 1-phosphate. Starch + Orthophosphate <=> Amylose + D-Glucose 1-phosphate (R02111, EC 2.4.1.1). Catalysed by pullulanase: pulA (MAK48_15325).
- D-Glucose 1-phosphate <=> D-Glucose 6-phosphate (R08639, EC 5.4.2.2). Catalysed by phosphoglucomutase: pgcA (MAK48_05110).
- alpha,alpha'-Trehalose 6-phosphate => D-Glucose + D-Glucose 6-phosphate. H2O + alpha,alpha'-Trehalose 6-phosphate <=> D-Glucose + D-Glucose 6-phosphate (R00837, EC 3.2.1.122). Catalysed by maltose-6'-phosphate glucosidase: glvA (MAK48_04445).
- 6-Phospho-beta-D-glucosyl-(1,4)-D-glucose => D-Glucose 6-phosphate + D-Glucose. 6-Phospho-beta-D-glucosyl-(1,4)-D-glucose + H2O <=> D-Glucose + D-Glucose 6-phosphate (R00839, EC 3.2.1.86). Catalysed by 6-phospho-beta-glucosidase: bglC (MAK48_01975), gmuD (MAK48_03205), bglH (MAK48_20260), bglA (MAK48_20695).
- Cellulose => Cellodextrin. Cellulose + H2O <=> Cellulose + Cellodextrin (R11307, EC 3.2.1.4). Catalysed by endoglucanase: eglS (MAK48_10010).
- Cellodextrin <=> Cellobiose (R11308, EC 3.2.1.4). Catalysed by endoglucanase: eglS.
- Maltose => D-Glucose + beta-D-Glucose 1-phosphate. Maltose + Orthophosphate <=> D-Glucose + beta-D-Glucose 1-phosphate (R01555, EC 2.4.1.8). Catalysed by maltose phosphorylase: mdxK (MAK48_17835).
- Maltose => Maltose 6'-phosphate. Protein N(pi)-phospho-L-histidine + Maltose <=> Protein histidine + Maltose 6'-phosphate (R04111, EC 2.7.1.208). Catalysed by alpha-glucoside PTS system EIICB component: malP (MAK48_04455).
- Maltose 6'-phosphate => D-Glucose + D-Glucose 6-phosphate. H2O + Maltose 6'-phosphate <=> D-Glucose + D-Glucose 6-phosphate (R00838, EC 3.2.1.122). Catalysed by maltose-6'-phosphate glucosidase: glvA.
- Sucrose => D-Glucose + D-Fructose. Sucrose + H2O <=> D-Fructose + D-Glucose (R00801, EC 3.2.1.26). Catalysed by beta-fructofuranosidase: sacA (MAK48_19640).
- Sucrose 6-phosphate => D-Fructose + D-Glucose 6-phosphate. Sucrose 6-phosphate + H2O <=> D-Fructose + D-Glucose 6-phosphate (R03921, EC 3.2.1.26). Catalysed by beta-fructofuranosidase: sacA.
- Sucrose => Levan + D-Glucose. D-Glucose + Levan <=> Sucrose + Levan (R05140, EC 2.4.1.10). Catalysed by levansucrase: sacB (MAK48_17770).

## Modules complete in this genome
- Glycogen biosynthesis, glucose-1P => glycogen/starch (M00854)
